iCHO3K_cho_generic (LewisLabUCSD/iCHO3K): CHOLESTEROL METABOLISM (part 1 of 2)
Organism: an organism or community that the file does not name
283 reactions and 35 genes.

1. Dimethylallyltranstransferase (DMATT), EC 2.5.1.1
   isopentenyl diphosphate + dimethylallyl diphosphate -> diphosphate + geranyl diphosphate  (cytosol)
   Genes: 100754883 or 100767405

2. Geranyltranstransferase (GRTT), EC 2.5.1.10
   isopentenyl diphosphate + geranyl diphosphate -> diphosphate + farnesyl diphosphate  (cytosol)
   Genes: 100767405 or 100754883

3. GAUGE-R09248
   5 isopentenyl diphosphate + farnesyl diphosphate <-> 5 diphosphate + all-trans-octaprenyl diphosphate  (cytosol)

4. RE3372 (RE3372C)
   dimethylallyl diphosphate + farnesyl diphosphate <-> diphosphate + trans,trans,cis-geranyl-geranyl-pp  (cytosol)

5. farnesyltranstransferase (FRTT), EC 2.5.1.29
   isopentenyl diphosphate + farnesyl diphosphate -> diphosphate + trans,trans,cis-geranyl-geranyl-pp  (cytosol)
   Genes: 100767405

6. Nonaprenyl-diphosphate synthase (gyeranyl-diphosphate specific) (NPDPS)
   7 isopentenyl diphosphate + geranyl diphosphate <-> 7 diphosphate + all-trans-nonaprenyl diphosphate  (cytosol)

7. GAUGE-R09251
   5 isopentenyl diphosphate + trans,trans,cis-geranylgeranyl diphosphate <-> 5 diphosphate + all-trans-nonaprenyl diphosphate  (cytosol)

8. Hydroxymethylglutaryl Coenzyme A Reductase (Ir) (HMGCOARr), EC 1.1.1.34
   2 H+ + 2 NADPH + (3s)-3-hydroxy-3-methylglutaryl-coa(5-) -> 2 NADP+ + CoA + (r)-mevalonate  (endoplasmic reticulum)
   Genes: 100756363

9. Hydroxymethylglutaryl CoA reductase (ir) (HMGCOARx), EC 1.1.1.34
   2 H+ + 2 NADPH + hydroxymethylglutaryl coa c27h39n7o20p3s -> CoA + 2 NADP+ + (r)-mevalonate; 3,5-dihydroxy-3-methylvaleric acid  (peroxisome)
   Genes: 100756363

10. mevalonate kinase (atp) (MEVK1x), EC 2.7.1.36
   atp c10h12n5o13p3 + (r)-mevalonate; 3,5-dihydroxy-3-methylvaleric acid -> H+ + adp c10h12n5o10p2 + r 5 phosphomevalonate c6h10o7p  (peroxisome)
   Genes: 100751653

11. phosphomevalonate kinase (PMEVKx), EC 2.7.4.2
   atp c10h12n5o13p3 + r 5 phosphomevalonate c6h10o7p -> r 5 diphosphomevalonate c6h10o10p2 + adp c10h12n5o10p2  (peroxisome)
   Genes: 100759992

12. diphosphomevalonate decarboxylase (DPMVDx), EC 4.1.1.33
   r 5 diphosphomevalonate c6h10o10p2 + atp c10h12n5o13p3 -> co2 + isopentenyl diphosphate + adp c10h12n5o10p2 + phosphate  (peroxisome)
   Genes: 100766541

13. dimethylallyltranstransferase (DMATTx), EC 2.5.1.1
   dimethylallyl diphosphate + isopentenyl diphosphate -> geranyl diphosphate + diphosphate  (peroxisome)
   Genes: 100754883

14. geranyltranstransferase (GRTTx), EC 2.5.1.10
   isopentenyl diphosphate + geranyl diphosphate -> diphosphate + farnesyl diphosphate  (peroxisome)
   Genes: 100754883

15. isopentenyl-diphosphate D-isomerase (IPDDIx), EC 5.3.3.2
   isopentenyl diphosphate <-> dimethylallyl diphosphate  (peroxisome)
   Genes: 100752366 or 100752668

16. hydroxymethylglutaryl-CoA lyase (HMGLr), EC 4.1.3.4
   (3s)-3-hydroxy-3-methylglutaryl-coa(5-) -> acetoacetate + acetyl-coa  (endoplasmic reticulum)
   Genes: 100763147

17. hydroxymethylglutaryl-CoA lyase (HMGLx), EC 4.1.3.4
   hydroxymethylglutaryl coa c27h39n7o20p3s -> acetyl-coa + acetoacetate  (peroxisome)
   Genes: 100755385

18. acetyl-CoA C-acetyltransferase, mitochondrial (ACACT1x), EC 2.3.1.9
   2 acetyl-coa -> CoA + acetoacetyl-coa  (peroxisome)
   Genes: 100770936

19. (S)-3-Hydroxy-3-methylglutaryl-CoA acetoacetyl-CoA-lyase (CoA-acetylating) Synthesis and degradation of ketone bodies / Valine, leucine and isoleucine degradation / Butanoate metabolism EC:2.3.3.10 (r0463)
   H+ + CoA + hydroxymethylglutaryl coa c27h39n7o20p3s <-> h2o + acetyl-coa + acetoacetyl-coa  (peroxisome)
   Genes: 100762235

20. (S)-2, 3-Epoxysqualene Mutase (Cyclizing, Lanosterol-Forming) (HMR_1473)
   squalene 2,3-epoxide -> lanosterol  (cytosol)
   Genes: 100753498

21. Sterol 14Alpha-Demethylase (HMR_1477)
   H+ + o2 + NADPH + lanosterol -> h2o + NADP+ + 4,4-dimethyl-14alpha-hydroxymethyl-5alpha-cholesta-8,24-dien-3beta-ol  (cytosol)
   Genes: 100762189

22. Sterol 14Alpha-Demethylase (HMR_1478)
   H+ + o2 + NADPH + 4,4-dimethyl-14alpha-hydroxymethyl-5alpha-cholesta-8,24-dien-3beta-ol -> 2 h2o + NADP+ + 4,4-dimethyl-14alpha-formyl-5alpha-cholesta-8,24-dien-3beta-ol  (cytosol)
   Genes: 100762189

23. Sterol 14Alpha-Demethylase (HMR_1479)
   o2 + NADPH + 4,4-dimethyl-14alpha-formyl-5alpha-cholesta-8,24-dien-3beta-ol -> h2o + formate + NADP+ + 4,4-dimethyl-5alpha-cholesta-8,14,24-trien-3beta-ol  (cytosol)
   Genes: 100762189

24. 4, 4-Dimethyl-5A-Cholesta-8, 24-Dien-3B-Ol:NADP+ D14-Oxidoreductase (HMR_1484)
   H+ + NADPH + 4,4-dimethyl-5alpha-cholesta-8,14,24-trien-3beta-ol -> NADP+ + 14-demethyllanosterol  (cytosol)
   Genes: 100770668 or 100766362

25. Methylsterol Monooxygenase (HMR_1490)
   H+ + o2 + NADPH + 14-demethyllanosterol -> h2o + NADP+ + 4'-hydroxymethyl-4'-methyl-5'-cholesta-8,24-dien-3'-ol  (cytosol)
   Genes: 100754784 or 100767373

26. Methylsterol Monooxygenase (HMR_1493)
   H+ + o2 + NADPH + 4'-hydroxymethyl-4'-methyl-5'-cholesta-8,24-dien-3'-ol -> 2 h2o + NADP+ + 4'-formyl-4'-methyl-5'-cholesta-8,24-dien-3'-ol  (cytosol)
   Genes: 100754784 or 100767373

27. Methylsterol Monooxygenase (HMR_1494)
   H+ + o2 + NADPH + 4'-formyl-4'-methyl-5'-cholesta-8,24-dien-3'-ol -> h2o + NADP+ + 4alpha-methylzymosterol-4-carboxylate  (cytosol)
   Genes: 100754784 or 100767373

28. 3Beta-Hydroxysteroid-4Alpha-Carboxylate 3-Dehydrogenase (Decarboxylating) (HMR_1495)
   NADP+ + 4alpha-methylzymosterol-4-carboxylate -> H+ + co2 + NADPH + 3-keto-4-methylzymosterol  (cytosol)
   Genes: 100764429

29. 3Beta-Hydroxysteroid 3-Dehydrogenase (HMR_1500)
   H+ + NADPH + 3-keto-4-methylzymosterol <-> NADP+ + 4alpha-methylzymosterol  (cytosol)
   Genes: 100767580

30. Methylsterol Monooxygenase (HMR_1502)
   H+ + o2 + NADPH + 4alpha-methylzymosterol -> h2o + NADP+ + 4'-hydroxymethyl-5'-cholesta-8,24-dien-3'-ol  (cytosol)
   Genes: 100754784 or 100767373

31. Methylsterol Monooxygenase (HMR_1503)
   H+ + o2 + NADPH + 4'-hydroxymethyl-5'-cholesta-8,24-dien-3'-ol -> 2 h2o + NADP+ + 4'-formyl-5'-cholesta-8,24-dien-3'-ol  (cytosol)
   Genes: 100754784 or 100767373

32. Methylsterol Monooxygenase (HMR_1504)
   H+ + o2 + NADPH + 4'-formyl-5'-cholesta-8,24-dien-3'-ol -> h2o + NADP+ + 4'-carboxy-5'-cholesta-8,24-dien-3'-ol  (cytosol)
   Genes: 100754784 or 100767373

33. 3Beta-Hydroxysteroid-4Alpha-Carboxylate 3-Dehydrogenase (Decarboxylating) (HMR_1505)
   NADP+ + 4'-carboxy-5'-cholesta-8,24-dien-3'-ol -> H+ + co2 + NADPH + 5alpha-Cholesta-8,24-dien-3-one  (cytosol)
   Genes: 100764429

34. 3Beta-Hydroxysteroid 3-Dehydrogenase (HMR_1509)
   H+ + NADPH + 5alpha-Cholesta-8,24-dien-3-one -> NADP+ + zymosterol c27h44o  (cytosol)
   Genes: 100767580

35. Cholestenol Delta-Isomerase (HMR_1512)
   zymosterol c27h44o -> 5alpha-cholesta-7,24-dien-3beta-ol  (cytosol)
   Genes: 100765639

36. HMR 1516 (HMR_1516)
   H+ + o2 + NADPH + 5alpha-cholesta-7,24-dien-3beta-ol -> 2 h2o + NADP+ + 7-dehydrodesmosterol  (cytosol)
   Genes: 100752960

37. GapFill-R07507
   H+ + NADPH + 7-dehydrodesmosterol <-> NADP+ + cholesta-5,7-dien-3beta-ol  (cytosol)
   Genes: 100769920

38. GapFill-R07215 (HMR_1558)
   H+ + o2 + NADPH + 5alpha-cholest-7-en-3beta-ol <-> 2 h2o + NADP+ + cholesta-5,7-dien-3beta-ol  (cytosol)
   Genes: 100752960

39. Cholesterol:NADP+ Delta7-Oxidoreductase (HMR_1565)
   H+ + NADPH + cholesta-5,7-dien-3beta-ol -> NADP+ + chsterol c  (cytosol)
   Genes: 100771700

40. esterification of cholesterol to cholesterol ester within enterocytes (CHOLESACATc)
   chsterol c + rtotalcoa c -> CoA + cholesterol ester  (cytosol)
   Genes: 100689317 or 100752385

41. sterol O-acyltransferase (acyl-Coenzyme A: cholesterol acyltransferase) 1 (SOAT11)
   chsterol c + R group 1 Coenzyme A -> CoA + cholesterol ester  (cytosol)
   Genes: 100689317 or 100752385

42. sterol O-acyltransferase (acyl-Coenzyme A: cholesterol acyltransferase) 1 (SOAT12)
   chsterol c + r group 2 coenzyme a -> CoA + cholesterol ester  (cytosol)
   Genes: 100689317 or 100752385

43. RE2220 (RE2220C)
   H+ + NADH + o2 + cholesta-5,7-dien-3beta-ol -> h2o + NAD+ + 27alpha-hydroxy-7-dehydrocholesterol  (cytosol)

44. RE2410 (RE2410C), EC 1.3.1.21
   H+ + NADPH + 7-dehydrodesmosterol <-> NADP+ + desmosterol; 3beta-cholesta-5,24-dien-3-ol  (cytosol)

45. Cholesterol:NADP+ Delta24-Oxidoreductase (HMR_1526)
   H+ + NADPH + desmosterol; 3beta-cholesta-5,24-dien-3-ol -> NADP+ + chsterol c  (cytosol)
   Genes: 100769920

46. 3Beta-Hydroxysteroid-4Alpha-Carboxylate 3-Dehydrogenase (Decarboxylating) (HMR_1496)
   NAD+ + 4alpha-methylzymosterol-4-carboxylate -> H+ + NADH + co2 + 3-keto-4-methylzymosterol  (cytosol)
   Genes: 100764429

47. Cytochrome P450 Lanosterol 14-Alpha-Demethylase (NADP) (LNS14DM)
   2 H+ + 3 o2 + 3 NADPH + lanosterol -> 4 h2o + formate + 3 NADP+ + 4,4-dimethyl-5alpha-cholesta-8,14,24-trien-3beta-ol  (cytosol)
   Genes: 100762189

48. RE2407C
   H+ + NADPH + lanosterol <-> NADP+ + 24,25-dihydrolanosterol  (cytosol)

49. Sterol 14Alpha-Demethylase (HMR_1536)
   H+ + o2 + NADPH + 24,25-dihydrolanosterol -> h2o + NADP+ + 4,4-dimethyl-14alpha-hydroxymethyl-5alpha-cholest-8-en-3beta-ol  (cytosol)
   Genes: 100762189

50. Sterol 14Alpha-Demethylase (HMR_1538)
   H+ + o2 + NADPH + 4,4-dimethyl-14alpha-hydroxymethyl-5alpha-cholest-8-en-3beta-ol -> 2 h2o + NADP+ + 4,4-dimethyl-14alpha-formyl-5alpha-cholest-8-en-3beta-ol  (cytosol)
   Genes: 100762189

51. Sterol 14Alpha-Demethylase (HMR_1539)
   o2 + NADPH + 4,4-dimethyl-14alpha-formyl-5alpha-cholest-8-en-3beta-ol -> h2o + formate + NADP+ + 4,4-dimethyl-5alpha-cholesta-8,14-dien-3beta-ol  (cytosol)
   Genes: 100762189

52. Delta14-Sterol Reductase (HMR_1540)
   H+ + NADPH + 4,4-dimethyl-5alpha-cholesta-8,14-dien-3beta-ol -> NADP+ + 4,4-dimethylcholesta-8(9)-en-3beta-ol  (cytosol)
   Genes: 100770668 or 100766362

53. Methylsterol Monooxygenase (HMR_1543)
   H+ + o2 + NADPH + 4,4-dimethylcholesta-8(9)-en-3beta-ol -> h2o + NADP+ + 4'-hydroxymethyl-4'-methyl-5'-cholesta-8-en-3'-ol  (cytosol)
   Genes: 100754784 or 100767373

54. Methylsterol Monooxygenase (HMR_1544)
   H+ + o2 + NADPH + 4'-hydroxymethyl-4'-methyl-5'-cholesta-8-en-3'-ol -> 2 h2o + NADP+ + 4'-formyl-4'-methyl-5'-cholesta-8-en-3'-ol  (cytosol)
   Genes: 100754784 or 100767373

55. Methylsterol Monooxygenase (HMR_1545)
   H+ + o2 + NADPH + 4'-formyl-4'-methyl-5'-cholesta-8-en-3'-ol -> h2o + NADP+ + 4'-carboxy-4'-methyl-5'-cholesta-8-en-3'-ol  (cytosol)
   Genes: 100754784 or 100767373

56. 3Beta-Hydroxysteroid-4Alpha-Carboxylate 3-Dehydrogenase (Decarboxylating) (HMR_1546)
   NADP+ + 4'-carboxy-4'-methyl-5'-cholesta-8-en-3'-ol -> H+ + co2 + NADPH + 4'-methyl-5'-cholesta-8-en-3-one  (cytosol)
   Genes: 100764429

57. 3Beta-Hydroxysteroid 3-Dehydrogenase (HMR_1547)
   H+ + NADPH + 4'-methyl-5'-cholesta-8-en-3-one -> NADP+ + 4'-methyl-cholesta-8-enol  (cytosol)
   Genes: 100767580

58. Methylsterol Monooxygenase (HMR_1548)
   H+ + o2 + NADPH + 4'-methyl-cholesta-8-enol -> h2o + NADP+ + 4alpha-hydroxymethyl-5alpha-cholesta-8-en-3beta-ol  (cytosol)
   Genes: 100754784 or 100767373

59. Methylsterol Monooxygenase (HMR_1549)
   H+ + o2 + NADPH + 4alpha-hydroxymethyl-5alpha-cholesta-8-en-3beta-ol -> 2 h2o + NADP+ + 4alpha-formyl-5alpha-cholesta-8-en-3beta-ol  (cytosol)
   Genes: 100754784 or 100767373

60. Methylsterol Monooxygenase (HMR_1550)
   H+ + o2 + NADPH + 4alpha-formyl-5alpha-cholesta-8-en-3beta-ol -> h2o + NADP+ + 4'-carboxy-5'-cholesta-8-en-3'-ol  (cytosol)
   Genes: 100754784 or 100767373

61. 3Beta-Hydroxysteroid-4Alpha-Carboxylate 3-Dehydrogenase (Decarboxylating) (HMR_1551)
   NADP+ + 4'-carboxy-5'-cholesta-8-en-3'-ol -> H+ + co2 + NADPH + 5alpha-cholest-8-en-3-one  (cytosol)
   Genes: 100764429

62. 3Beta-Hydroxysteroid 3-Dehydrogenase (HMR_1552)
   H+ + NADPH + 5alpha-cholest-8-en-3-one -> NADP+ + 5alpha-cholest-8-en-3beta-ol  (cytosol)
   Genes: 100767580

63. RE3136 (RE3136C)
   5alpha-cholest-8-en-3beta-ol <-> 5alpha-cholest-7-en-3beta-ol  (cytosol)
   Genes: 100765639

64. HMR 1557 (HMR_1557)
   H+ + NADH + o2 + 5alpha-cholest-7-en-3beta-ol -> 2 h2o + NAD+ + cholesta-5,7-dien-3beta-ol  (cytosol)
   Genes: 100752960

65. Delta14-Sterol Reductase (RE3134C)
   H+ + NADPH + 4,4-Dimethylcholesta-8(9),14-dien-3beta-ol <-> NADP+ + 4,4-dimethylcholesta-8(9)-en-3beta-ol  (cytosol)
   Genes: 100766362

66. RE3180C
   co2 + 3 24,25-dihydrolanosterol <-> 2 h2o + 3 4,4-Dimethylcholesta-8(9),14-dien-3beta-ol + 4 One Carbon Unit  (cytosol)

67. Lecithin-cholesterol acyltransferase (LCAT_POOL)
   chsterol c + phosphatidylcholine -> lysophosphatidylcholine + cholesterol ester  (extracellular space)
   Genes: 100751451

68. cholesterol monooxygenase (P450SCC1m), EC 1.14.15.6
   H+ + o2 + NADPH + chsterol c -> h2o + NADP+ + 20-hydroxycholesterol  (mitochondrion)

69. 7-Dehydrocholesterol Reductase (RE2410N)
   H+ + cholesta-5,7,24-trien-3beta-ol + nadph(-4) <-> desmosterol + nadp(-3)  (nucleus)
   Genes: 100771700

70. RE3134 (RE3134R)
   H+ + NADPH + 4,4-Dimethylcholesta-8(9),14-dien-3beta-ol <-> NADP+ + 4,4-dimethylcholesta-8(9)-en-3beta-ol  (endoplasmic reticulum)
   Genes: 100766362

71. Squalene synthase (SQLSr), EC 2.5.1.21
   H+ + NADPH + 2 farnesyl diphosphate -> NADP+ + 2 diphosphate + squalene c30h50  (endoplasmic reticulum)
   Genes: 100689192

72. Presqualene Diphosphate:Farnesyl-Diphosphate Farnesyltransferase (r0575)
   H+ + NADPH + presqualene diphosphate <-> NADP+ + diphosphate + squalene c30h50  (endoplasmic reticulum)
   Genes: 100689192

73. Squalene epoxidase, endoplasmic reticular (NADP) (SQLEr), EC 1.14.13.132, 1.14.14.17, 1.14.99.7
   o2 + H+ + NADPH + squalene c30h50 -> h2o + NADP+ + s squalene 2 3 epoxide c30h50o  (endoplasmic reticulum)
   Genes: 100764834

74. lanosterol synthase (LNSTLSr), EC 5.4.99.7
   s squalene 2 3 epoxide c30h50o -> lanosterol c30h50o  (endoplasmic reticulum)
   Genes: 100753498

75. cytochrome P450 lanosterol 14-alpha-demethylase (LNS14DMr)
   3 o2 + 2 H+ + 3 NADPH + lanosterol c30h50o -> 4 h2o + 3 NADP+ + 4 4 dimethylcholesta 8 14 24 trienol c29h46o + formate  (endoplasmic reticulum)
   Genes: 100762189

76. C-14 sterol reductase (C14STRr)
   H+ + NADPH + 4 4 dimethylcholesta 8 14 24 trienol c29h46o <-> NADP+ + 4 4 dimethylzymosterol c29h48o  (endoplasmic reticulum)
   Genes: 100766362

77. C-4 sterol methyl oxidase (4,4-dimethylzymosterol) (C4STMO1r)
   3 o2 + 3 H+ + 3 NADPH + 4 4 dimethylzymosterol c29h48o -> 4 h2o + 3 NADP+ + 4 methylzymosterol intermediate 1 c29h46o3  (endoplasmic reticulum)
   Genes: 100754784 or 100767373

78. C-3 sterol dehydrogenase (4-methylzymosterol) (C3STDH1Pr)
   NADP+ + 4 methylzymosterol intermediate 1 c29h46o3 <-> co2 + H+ + NADPH + 4 methylzymosterol intermediate 2 c28h44o  (endoplasmic reticulum)
   Genes: 100764429 or 100768776

79. C-4 methyl sterol oxidase (C4STMO2Pr)
   o2 + NADP+ + 4 methylzymosterol intermediate 2 c28h44o -> co2 + H+ + NADPH + 5alpha-Cholesta-8,24-dien-3-one  (endoplasmic reticulum)
   Genes: 100764429

80. C-3 sterol keto reductase (zymosterol) (C3STKR2r)
   H+ + NADPH + 5alpha-Cholesta-8,24-dien-3-one -> NADP+ + zymosterol c27h44o  (endoplasmic reticulum)
   Genes: 100767580

81. 24-dehydrocholesterol reductase [Precursor] (DHCR241r)
   zymosterol c27h44o + FADH2 -> FAD + 5alpha-cholest-8-en-3beta-ol  (endoplasmic reticulum)
   Genes: 100769920

82. 3-beta-hydroxysteroid-delta(8),delta(7)-isomerase (EBP2r), EC 5.3.3.5
   5alpha-cholest-8-en-3beta-ol <-> 5alpha-cholest-7-en-3beta-ol  (endoplasmic reticulum)
   Genes: 100765639

83. Lathosterol oxidase (LSTO2r), EC 1.14.21.6
   o2 + H+ + NADPH + 5alpha-cholest-7-en-3beta-ol -> 2 h2o + NADP+ + cholesta-5,7-dien-3beta-ol  (endoplasmic reticulum)
   Genes: 100752960 or 100689275

84. 7-dehydrocholesterol reductase (DHCR72r), EC 1.3.1.21
   H+ + NADPH + cholesta-5,7-dien-3beta-ol -> NADP+ + chsterol c  (endoplasmic reticulum)
   Genes: 100771700

85. Acyl Coenzyme A:Cholesterol O-Acyltransferase (HMR_3625)
   chsterol c + lauroyl coenzyme a -> CoA + cholest-5-en-3beta-yl dodecanoate  (endoplasmic reticulum)
   Genes: 100689317 or 100752385

86. Steryl-Ester Acylhydrolase (HMR_3684)
   h2o + cholest-5-en-3beta-yl dodecanoate -> H+ + chsterol c + dodecanoic acid  (endoplasmic reticulum)
   Genes: 100759060 or 100771549

87. Acyl Coenzyme A:Cholesterol O-Acyltransferase (HMR_3626)
   chsterol c + tridecanoyl coenzyme a -> CoA + cholesterol-ester-tridec  (endoplasmic reticulum)
   Genes: 100689317 or 100752385

88. Steryl-Ester Acylhydrolase (HMR_3685)
   h2o + cholesterol-ester-tridec -> H+ + chsterol c + tridecanoic acid  (endoplasmic reticulum)
   Genes: 100759060 or 100771549

89. Acyl Coenzyme A:Cholesterol O-Acyltransferase (HMR_3627)
   chsterol c + myristoyl coenzyme a -> CoA + cholest-5-en-3beta-yl tetradecanoate  (endoplasmic reticulum)
   Genes: 100689317 or 100752385

90. Steryl-Ester Acylhydrolase (HMR_3686)
   h2o + cholest-5-en-3beta-yl tetradecanoate -> H+ + chsterol c + tetradecanoic acid  (endoplasmic reticulum)
   Genes: 100759060 or 100771549

91. Acyl Coenzyme A:Cholesterol O-Acyltransferase (HMR_3628)
   chsterol c + 9e-tetradecenoyl coenzyme a -> CoA + cholest-5-en-3b-yl (9z-tetradecenoate)  (endoplasmic reticulum)
   Genes: 100689317 or 100752385

92. Steryl-Ester Acylhydrolase (HMR_3687)
   h2o + cholest-5-en-3b-yl (9z-tetradecenoate) -> H+ + chsterol c + 9e-tetradecenoic acid (n-c14:1)  (endoplasmic reticulum)
   Genes: 100759060 or 100771549

93. Acyl Coenzyme A:Cholesterol O-Acyltransferase (HMR_3629)
   chsterol c + cis-7-tetradecenoyl-CoA -> CoA + cholesterol-ester-7-tetrade  (endoplasmic reticulum)
   Genes: 100689317 or 100752385

94. Steryl-Ester Acylhydrolase (HMR_3688)
   h2o + cholesterol-ester-7-tetrade -> H+ + chsterol c + 7z-tetradecenoic acid  (endoplasmic reticulum)
   Genes: 100759060 or 100771549

95. Acyl Coenzyme A:Cholesterol O-Acyltransferase (HMR_3630)
   chsterol c + (5Z)-tetradecenoyl-CoA(4-) -> CoA + cholesterol-ester-5-tetra  (endoplasmic reticulum)
   Genes: 100689317 or 100752385

96. Steryl-Ester Acylhydrolase (HMR_3689)
   h2o + cholesterol-ester-5-tetra -> H+ + chsterol c + 5z-tetradecenoic acid  (endoplasmic reticulum)
   Genes: 100759060 or 100771549

97. Acyl Coenzyme A:Cholesterol O-Acyltransferase (HMR_3631)
   chsterol c + pentadecanoyl coenzyme a -> CoA + cholest-5-en-3b-yl (pentadecanoate)  (endoplasmic reticulum)
   Genes: 100689317 or 100752385

98. Steryl-Ester Acylhydrolase (HMR_3690)
   h2o + cholest-5-en-3b-yl (pentadecanoate) -> H+ + chsterol c + pentadecanoic acid  (endoplasmic reticulum)
   Genes: 100759060 or 100771549

99. Acyl Coenzyme A:Cholesterol O-Acyltransferase (HMR_3633)
   chsterol c + 7z-hexadecenoyl coenzyme a -> CoA + cholesterol-ester-7-hexa  (endoplasmic reticulum)
   Genes: 100689317 or 100752385

100. Steryl-Ester Acylhydrolase (HMR_3692)
   h2o + cholesterol-ester-7-hexa -> H+ + chsterol c + 7z-hexadecenoic acid  (endoplasmic reticulum)
   Genes: 100759060 or 100771549

101. Acyl Coenzyme A:Cholesterol O-Acyltransferase (HMR_3635)
   chsterol c + heptadecanoyl coenzyme a -> CoA + cholest-5-en-3b-yl (heptadecanoate)  (endoplasmic reticulum)
   Genes: 100689317 or 100752385

102. Steryl-Ester Acylhydrolase (HMR_3694)
   h2o + cholest-5-en-3b-yl (heptadecanoate) -> H+ + chsterol c + margaric acid  (endoplasmic reticulum)
   Genes: 100759060 or 100771549

103. Acyl Coenzyme A:Cholesterol O-Acyltransferase (HMR_3636)
   chsterol c + 10z-heptadecenoyl coenzyme a -> CoA + cholest-5-en-3b-yl (9z-heptadecenoate)  (endoplasmic reticulum)
   Genes: 100689317 or 100752385

104. Steryl-Ester Acylhydrolase (HMR_3695)
   h2o + cholest-5-en-3b-yl (9z-heptadecenoate) -> H+ + chsterol c + 10z-heptadecenoic acid  (endoplasmic reticulum)
   Genes: 100759060 or 100771549

105. Acyl Coenzyme A:Cholesterol O-Acyltransferase (HMR_3637)
   chsterol c + 9z-heptadecenoyl coenzyme a -> CoA + cholesterol-ester-9-heptade  (endoplasmic reticulum)
   Genes: 100689317 or 100752385

106. Steryl-Ester Acylhydrolase (HMR_3696)
   h2o + cholesterol-ester-9-heptade -> H+ + chsterol c + 9z-heptadecenoic acid  (endoplasmic reticulum)
   Genes: 100759060 or 100771549

107. Acyl Coenzyme A:Cholesterol O-Acyltransferase (HMR_3639)
   chsterol c + 13z-octadecenoyl coenzyme a -> CoA + cholesterol-ester-13-octade  (endoplasmic reticulum)
   Genes: 100689317 or 100752385

108. Steryl-Ester Acylhydrolase (HMR_3698)
   h2o + cholesterol-ester-13-octade -> H+ + chsterol c + 13z-octadecenoic acid  (endoplasmic reticulum)
   Genes: 100759060 or 100771549

109. Acyl Coenzyme A:Cholesterol O-Acyltransferase (HMR_3640)
   chsterol c + cis-vaccenoyl CoA -> CoA + cholesterol-ester-cis-vac  (endoplasmic reticulum)
   Genes: 100689317 or 100752385

110. Steryl-Ester Acylhydrolase (HMR_3699)
   h2o + cholesterol-ester-cis-vac -> H+ + chsterol c + vaccenic acid  (endoplasmic reticulum)
   Genes: 100759060 or 100771549

111. Acyl Coenzyme A:Cholesterol O-Acyltransferase (HMR_3642)
   chsterol c + 9e-octadecenoic acid -> CoA + cholesterol-ester-9-octa  (endoplasmic reticulum)
   Genes: 100689317 or 100752385

112. Steryl-Ester Acylhydrolase (HMR_3701)
   h2o + cholesterol-ester-9-octa -> H+ + chsterol c + elaidic acid  (endoplasmic reticulum)
   Genes: 100759060 or 100771549

113. Acyl Coenzyme A:Cholesterol O-Acyltransferase (HMR_3643)
   chsterol c + (7Z)-octadecenoyl-CoA -> CoA + cholesterol-ester-7-octade  (endoplasmic reticulum)
   Genes: 100689317 or 100752385

114. Steryl-Ester Acylhydrolase (HMR_3702)
   h2o + cholesterol-ester-7-octade -> H+ + chsterol c + 7z-octadecenoic acid  (endoplasmic reticulum)
   Genes: 100759060 or 100771549

115. Acyl Coenzyme A:Cholesterol O-Acyltransferase (HMR_3644)
   chsterol c + 6Z,9Z-octadecadienoyl-CoA -> CoA + cholesterol-ester-6,9-octa  (endoplasmic reticulum)
   Genes: 100689317 or 100752385

116. Steryl-Ester Acylhydrolase (HMR_3703)
   h2o + cholesterol-ester-6,9-octa -> H+ + chsterol c + linoelaidic acid (all trans c18:2)  (endoplasmic reticulum)
   Genes: 100759060 or 100771549

117. Acyl Coenzyme A:Cholesterol O-Acyltransferase (HMR_3645)
   chsterol c + nonadecanoyl coenzyme a -> CoA + cholest-5-en-3beta-yl nonadecanoate  (endoplasmic reticulum)
   Genes: 100689317 or 100752385

118. Steryl-Ester Acylhydrolase (HMR_3704)
   h2o + cholest-5-en-3beta-yl nonadecanoate -> H+ + chsterol c + nonadecanoic acid  (endoplasmic reticulum)
   Genes: 100759060 or 100771549

119. Acyl Coenzyme A:Cholesterol O-Acyltransferase (HMR_3646)
   chsterol c + arachidyl coenzyme a -> CoA + cholest-5-en-3beta-yl eicosanoate  (endoplasmic reticulum)
   Genes: 100689317 or 100752385

120. Steryl-Ester Acylhydrolase (HMR_3705)
   h2o + cholest-5-en-3beta-yl eicosanoate -> H+ + chsterol c + arachidic acid  (endoplasmic reticulum)
   Genes: 100759060 or 100771549

121. Acyl Coenzyme A:Cholesterol O-Acyltransferase (HMR_3647)
   chsterol c + 13z-eicosenoyl coenzyme a -> CoA + cholesterol-ester-13-eicose  (endoplasmic reticulum)
   Genes: 100689317 or 100752385

122. Steryl-Ester Acylhydrolase (HMR_3706)
   h2o + cholesterol-ester-13-eicose -> H+ + chsterol c + 13z-eicosenoic acid  (endoplasmic reticulum)
   Genes: 100759060 or 100771549

123. Acyl Coenzyme A:Cholesterol O-Acyltransferase (HMR_3648)
   chsterol c + 11-cis-eicosenoyl-coa -> CoA + cholest-5-en-3beta-yl (11z-eicosenoate)  (endoplasmic reticulum)
   Genes: 100689317 or 100752385

124. Steryl-Ester Acylhydrolase (HMR_3707)
   h2o + cholest-5-en-3beta-yl (11z-eicosenoate) -> H+ + chsterol c + 11-cis-eicosenoate  (endoplasmic reticulum)
   Genes: 100759060 or 100771549

125. Acyl Coenzyme A:Cholesterol O-Acyltransferase (HMR_3649)
   chsterol c + 9z-eicosenoyl coenzyme a -> CoA + cholesterol-ester-9-eicose  (endoplasmic reticulum)
   Genes: 100689317 or 100752385

126. Steryl-Ester Acylhydrolase (HMR_3708)
   h2o + cholesterol-ester-9-eicose -> H+ + chsterol c + 9z-eicosenoic acid  (endoplasmic reticulum)
   Genes: 100759060 or 100771549

127. Acyl Coenzyme A:Cholesterol O-Acyltransferase (HMR_3650)
   chsterol c + 8z,11z-eicosadienoyl coenzyme a -> CoA + cholesterol-ester-8,11-eico  (endoplasmic reticulum)
   Genes: 100689317 or 100752385

128. Steryl-Ester Acylhydrolase (HMR_3709)
   h2o + cholesterol-ester-8,11-eico -> H+ + chsterol c + 8z,11z-eicosadienoic acid  (endoplasmic reticulum)
   Genes: 100759060 or 100771549

129. Acyl Coenzyme A:Cholesterol O-Acyltransferase (HMR_3651)
   chsterol c + 5z,8z,11z-eicosatrienoyl coenzyme a -> CoA + cholesterol-ester-5,8,11-eico  (endoplasmic reticulum)
   Genes: 100689317 or 100752385

130. Steryl-Ester Acylhydrolase (HMR_3710)
   h2o + cholesterol-ester-5,8,11-eico -> chsterol c + 5z,8z,11z-eicosatrienoic acid  (endoplasmic reticulum)
   Genes: 100759060 or 100771549

131. Acyl Coenzyme A:Cholesterol O-Acyltransferase (HMR_3652)
   chsterol c + heneicosanoyl coenzyme a -> CoA + cholesterol-ester-heneico  (endoplasmic reticulum)
   Genes: 100689317 or 100752385

132. Steryl-Ester Acylhydrolase (HMR_3711)
   h2o + cholesterol-ester-heneico -> H+ + chsterol c + heneicosanoic acid  (endoplasmic reticulum)
   Genes: 100759060 or 100771549

133. Acyl Coenzyme A:Cholesterol O-Acyltransferase (HMR_3653)
   chsterol c + docosanoyl coenzyme a -> CoA + cholest-5-en-3beta-yl docosanoate  (endoplasmic reticulum)
   Genes: 100689317 or 100752385

134. Steryl-Ester Acylhydrolase (HMR_3712)
   h2o + cholest-5-en-3beta-yl docosanoate -> H+ + chsterol c + docosanoic acid  (endoplasmic reticulum)
   Genes: 100759060 or 100771549

135. Acyl Coenzyme A:Cholesterol O-Acyltransferase (HMR_3654)
   chsterol c + Docosenoyl-CoA -> CoA + cholest-5-en-3b-yl (13z-docosenoate)  (endoplasmic reticulum)
   Genes: 100689317 or 100752385

136. Steryl-Ester Acylhydrolase (HMR_3713)
   h2o + cholest-5-en-3b-yl (13z-docosenoate) -> H+ + chsterol c + 13-docosenoate  (endoplasmic reticulum)
   Genes: 100759060 or 100771549

137. Acyl Coenzyme A:Cholesterol O-Acyltransferase (HMR_3655)
   chsterol c + 11z-docosenoyl coenzyme a -> CoA + cholesterol-ester-11-docose  (endoplasmic reticulum)
   Genes: 100689317 or 100752385

138. Steryl-Ester Acylhydrolase (HMR_3714)
   h2o + cholesterol-ester-11-docose -> H+ + chsterol c + 11z-docosenoic acid  (endoplasmic reticulum)
   Genes: 100759060 or 100771549

139. Acyl Coenzyme A:Cholesterol O-Acyltransferase (HMR_3656)
   chsterol c + tricosanoyl coenzyme a -> CoA + cholesterol-ester-trico  (endoplasmic reticulum)
   Genes: 100689317 or 100752385

140. Steryl-Ester Acylhydrolase (HMR_3715)
   h2o + cholesterol-ester-trico -> H+ + chsterol c + tricosanoic acid  (endoplasmic reticulum)
   Genes: 100759060 or 100771549

141. Acyl Coenzyme A:Cholesterol O-Acyltransferase (HMR_3657)
   chsterol c + Lignoceroyl coenzyme A -> CoA + cholesterol-ester-tetraco  (endoplasmic reticulum)
   Genes: 100689317 or 100752385

142. Steryl-Ester Acylhydrolase (HMR_3716)
   h2o + cholesterol-ester-tetraco -> H+ + chsterol c + lignocerate  (endoplasmic reticulum)
   Genes: 100759060 or 100771549

143. Acyl Coenzyme A:Cholesterol O-Acyltransferase (HMR_3658)
   chsterol c + nervonyl coenzyme a -> CoA + cholest-5-en-3beta-yl (15z-tetracosenoate)  (endoplasmic reticulum)
   Genes: 100689317 or 100752385

144. Steryl-Ester Acylhydrolase (HMR_3717)
   h2o + cholest-5-en-3beta-yl (15z-tetracosenoate) -> H+ + chsterol c + nervonic acid  (endoplasmic reticulum)
   Genes: 100759060 or 100771549

145. Acyl Coenzyme A:Cholesterol O-Acyltransferase (HMR_3659)
   chsterol c + hexacosanoyl coa n c260coa c47h82n7o17p3s -> CoA + cholesterol-ester-hexacosa  (endoplasmic reticulum)
   Genes: 100689317 or 100752385

146. Steryl-Ester Acylhydrolase (HMR_3718)
   h2o + cholesterol-ester-hexacosa -> H+ + chsterol c + Hexacosanoic acid  (endoplasmic reticulum)
   Genes: 100759060 or 100771549

147. Acyl Coenzyme A:Cholesterol O-Acyltransferase (HMR_3660)
   chsterol c + 17z-hexacosenoyl coenzyme a -> CoA + cholesterol-ester-hexecose  (endoplasmic reticulum)
   Genes: 100689317 or 100752385

148. Steryl-Ester Acylhydrolase (HMR_3719)
   h2o + cholesterol-ester-hexecose -> H+ + chsterol c + 17z-hexacosenoic acid  (endoplasmic reticulum)
   Genes: 100759060 or 100771549

149. Acyl Coenzyme A:Cholesterol O-Acyltransferase (HMR_3662)
   chsterol c + stearidonyl coenzyme a -> CoA + cholesterol-ester-6,9,12,15-octa  (endoplasmic reticulum)
   Genes: 100689317 or 100752385

150. Steryl-Ester Acylhydrolase (HMR_3721)
   h2o + cholesterol-ester-6,9,12,15-octa -> H+ + chsterol c + stearidonic acid c18:4, n-3  (endoplasmic reticulum)
   Genes: 100759060 or 100771549